Ascorbate and aldarate metabolism in Paenibacillus graminis C4D1M
Subsystem of AGORA 1.03 Paenibacillus graminis C4D1M, a genome-scale metabolic model of Paenibacillus graminis C4D1M. It holds 9 reactions and 13 genes.

1. L-Arabinono-1,4-lactone lactonohydrolase (AB14LACH)
   L-Arabinono-1,4-lactone + H2O <-> L-Arabinonate + H+  (cytosol)
   Genes: g.1267.peg.4737

2. L-Arabinonate hydro-lyase (ARABTH)
   L-Arabinonate <-> 2-Dehydro-3-deoxy-L-pentonate + H2O  (cytosol)
   Genes: g.1267.peg.3554

3. 2-Dehydro-3-deoxy-L-arabinonate hydro-lyase (2DDPENTHL)
   2-Dehydro-3-deoxy-L-pentonate -> 2,5-Dioxopentanoate + H2O  (cytosol)
   Genes: g.1267.peg.5392 or (g.1267.peg.611 or g.1267.peg.1306)

4. galactarate dehydratase (GALCTD), EC 4.2.1.42
   D-Galactarate -> 5-Dehydro-4-deoxy-D-glucarate + H2O  (cytosol)
   Genes: g.1267.peg.5591 or g.1267.peg.1815

5. 5-Dehydro-4-deoxy-D-glucarate hydro-lyase (decarboxylating), irreversible (D4DGCDi)
   5-Dehydro-4-deoxy-D-glucarate + H+ -> 2,5-Dioxopentanoate + CO2 + H2O  (cytosol)
   Genes: g.1267.peg.5290 or g.1267.peg.5386

6. 5-dehydro-4-deoxyglucarate aldolase (GLCRAL), EC 4.1.2.20
   5-Dehydro-4-deoxy-D-glucarate -> 2-Hydroxy-3-oxopropanoate + pyruvate  (cytosol)
   Genes: g.1267.peg.3268 or g.1267.peg.5255

7. 2-dehydro-3-deoxyglucarate aldolase (EC 4.1.2.20) (2DH3DGLCA)
   2-Hydroxy-3-oxopropanoate + pyruvate <-> 2-Dehydro-3-deoxy-D-glucarate  (cytosol)
   Genes: g.1267.peg.3268 or g.1267.peg.5255

8. glucarate dehydratase (GLCRD), EC 4.2.1.40
   D-glucarate(2-) -> 5-Dehydro-4-deoxy-D-glucarate + H2O  (cytosol)
   Genes: g.1267.peg.929 or g.1267.peg.5758

9. D-glucarate hydro-lyase (GLCRHL)
   D-glucarate(2-) -> 2-Dehydro-3-deoxy-D-glucarate + H2O  (cytosol)
   Genes: g.1267.peg.929 or g.1267.peg.5758

Genes: g.1267.peg.5392, g.1267.peg.611, g.1267.peg.1306, g.1267.peg.3268, g.1267.peg.5255, g.1267.peg.4737, g.1267.peg.3554, g.1267.peg.5290, g.1267.peg.5386, g.1267.peg.5591, g.1267.peg.1815, g.1267.peg.929, g.1267.peg.5758